A KEGG organism pathway
Organism: Bombus vosnesenskii (yellow-faced bumblebee) (Eukaryotes > Animals > Insects > Hymenoptera)
Projected from a reference pathway through KEGG orthologs, so not all of it need apply to this organism.

## Reaction sequence 1
1) ADP => dADP. dADP + Thioredoxin disulfide + H2O <=> Thioredoxin + ADP (R02017, EC 1.17.4.1). Catalysed by ribonucleoside-diphosphate reductase subunit M1: RnrL (117234329); ribonucleoside-diphosphate reductase subunit M2: RnrS (117230704).
2) dADP <=> dATP. ATP + dADP <=> ADP + dATP (R01137, EC 2.7.4.6). Catalysed by nucleoside-diphosphate kinase: nmdyn-D7 (117233690), awd (117236192), 117237567.
3) New starting compound: GDP => dGDP. dGDP + Thioredoxin disulfide + H2O <=> GDP + Thioredoxin (R02019, EC 1.17.4.1). Catalysed by ribonucleoside-diphosphate reductase subunit M1: RnrL; ribonucleoside-diphosphate reductase subunit M2: RnrS.
4) dGDP <=> dGTP. ATP + dGDP <=> ADP + dGTP (R01857, EC 2.7.4.6). Catalysed by nucleoside-diphosphate kinase: nmdyn-D7, awd, 117237567.
5) New starting compound: CDP => dCDP. dCDP + Thioredoxin disulfide + H2O <=> Thioredoxin + CDP (R02024, EC 1.17.4.1). Catalysed by ribonucleoside-diphosphate reductase subunit M1: RnrL; ribonucleoside-diphosphate reductase subunit M2: RnrS.
6) dCDP <=> dCTP. ATP + dCDP <=> ADP + dCTP (R02326, EC 2.7.4.6). Catalysed by nucleoside-diphosphate kinase: nmdyn-D7, awd, 117237567.
7) New starting compound: UDP <=> dUDP. dUDP + Thioredoxin disulfide + H2O <=> Thioredoxin + UDP (R02018, EC 1.17.4.1). Catalysed by ribonucleoside-diphosphate reductase subunit M1: RnrL; ribonucleoside-diphosphate reductase subunit M2: RnrS.
8) dUDP <=> dUTP. ATP + dUDP <=> ADP + dUTP (R02331, EC 2.7.4.6). Catalysed by nucleoside-diphosphate kinase: nmdyn-D7, awd, 117237567.

## Reaction sequence 2
1) IMP => N6-(1,2-Dicarboxyethyl)-AMP. GTP + IMP + L-Aspartate <=> GDP + Orthophosphate + N6-(1,2-Dicarboxyethyl)-AMP (R01135, EC 6.3.4.4). Catalysed by adenylosuccinate synthase: Adss (117243394).
2) N6-(1,2-Dicarboxyethyl)-AMP => AMP. N6-(1,2-Dicarboxyethyl)-AMP <=> Fumarate + AMP (R01083, EC 4.3.2.2). Catalysed by adenylosuccinate lyase: Adsl (117243150).
3) AMP <=> ADP. ATP + AMP <=> 2 ADP (R00127, EC 2.7.4.3). Catalysed by adenylate kinase: 117231682, Ak1 (117236063), Ak2 (117238233); adenylate kinase: Ak6 (117240073). Alternatively: Nucleoside triphosphate + AMP <=> NDP + ADP (R00333, EC 2.7.4.10). Catalysed by nucleoside-triphosphate--adenylate kinase: Ak3 (117242256).
4) ADP <=> ATP. ATP + NDP <=> ADP + Nucleoside triphosphate (R00331, EC 2.7.4.6). Catalysed by nucleoside-diphosphate kinase: nmdyn-D7, awd, 117237567.

## Reaction sequence 3
1) IMP => Xanthosine 5'-phosphate. IMP + NAD+ + H2O <=> Xanthosine 5'-phosphate + NADH + H+ (R01130, EC 1.1.1.205). Catalysed by IMP dehydrogenase: ras (117231112), 117236072.
2) Xanthosine 5'-phosphate => GMP. ATP + Xanthosine 5'-phosphate + Ammonia <=> AMP + Diphosphate + GMP (R01230, EC 6.3.5.2). Catalysed by GMP synthase (glutamine-hydrolysing): bur (117237941). Alternatively: ATP + Xanthosine 5'-phosphate + L-Glutamine + H2O <=> AMP + Diphosphate + GMP + L-Glutamate (R01231, EC 6.3.5.2). Catalysed by GMP synthase (glutamine-hydrolysing): bur.
3) GMP <=> GDP. ATP + GMP <=> ADP + GDP (R00332, EC 2.7.4.8). Catalysed by guanylate kinase: 117230927.
4) GDP <=> GTP. ATP + GDP <=> ADP + GTP (R00330, EC 2.7.4.6). Catalysed by nucleoside-diphosphate kinase: nmdyn-D7, awd, 117237567.

## Reaction sequence 4
1) UMP <=> UDP. ATP + UMP <=> ADP + UDP (R00158, EC 2.7.4.14). Catalysed by UMP-CMP kinase: Dak1 (117243046).
2) UDP <=> UTP. ATP + UDP <=> ADP + UTP (R00156, EC 2.7.4.6). Catalysed by nucleoside-diphosphate kinase: nmdyn-D7, awd, 117237567.
3) UTP => CTP. ATP + UTP + Ammonia <=> ADP + Orthophosphate + CTP (R00571, EC 6.3.4.2). Catalysed by CTP synthase: Ctps (117232678). Alternatively: ATP + UTP + L-Glutamine + H2O <=> ADP + Orthophosphate + CTP + L-Glutamate (R00573, EC 6.3.4.2). Catalysed by CTP synthase: Ctps.
4) CTP <=> CDP. ATP + CDP <=> ADP + CTP (R00570, EC 2.7.4.6). Catalysed by nucleoside-diphosphate kinase: nmdyn-D7, awd, 117237567.

## Reaction sequence 5 (genes listed for only part of it)
1) AMP => IMP. AMP + H2O <=> IMP + Ammonia (R00181, EC 3.5.4.6). Catalysed by AMP deaminase: AMPdeam (117239135).
2) IMP => Inosine. IMP + H2O <=> Inosine + Orthophosphate (R01126, EC 3.1.3.5). Catalysed by 5'-nucleotidase: Nt5b (117238620); 5'-nucleotidase: 117243346.
3) From the substrate of step 1: AMP => Adenosine. AMP + H2O <=> Adenosine + Orthophosphate (R00183, EC 3.1.3.5). Catalysed by 5'-nucleotidase: Nt5b; 5'-nucleotidase: 117243346.
4) Adenosine => Inosine. Adenosine + H2O <=> Inosine + Ammonia (R01560, EC 3.5.4.4). Catalysed by adenosine deaminase CECR1: 117231787.
5) Inosine <=> Hypoxanthine. Reaction R01863. No gene is listed for this step.
6) Hypoxanthine => Xanthine. Hypoxanthine + NAD+ + H2O <=> Xanthine + NADH + H+ (R01768, EC 1.17.1.4). Catalysed by xanthine dehydrogenase/oxidase: 117242522, ry (117243463). Alternatively: Hypoxanthine + Oxygen + H2O <=> Xanthine + Hydrogen peroxide (R01769, EC 1.17.3.2). Catalysed by xanthine dehydrogenase/oxidase: 117242522, ry.
7) Xanthine => Urate. Xanthine + NAD+ + H2O <=> Urate + NADH + H+ (R02103, EC 1.17.1.4). Catalysed by xanthine dehydrogenase/oxidase: 117242522, ry. Alternatively: Xanthine + H2O + Oxygen <=> Urate + Hydrogen peroxide (R02107, EC 1.17.3.2). Catalysed by xanthine dehydrogenase/oxidase: 117242522, ry.

## Reaction sequence 6 (genes listed for only part of it)
1) UDP <=> dUDP. Reaction R02018 (RnrL, RnrS), as in step 7 of reaction sequence 1.
2) dUDP <=> dUTP. Reaction R02331 (nmdyn-D7, awd, 117237567), as in step 8 of reaction sequence 1.
3) dUTP => dUMP. Reaction R02100. No gene is listed for this step.
4) dUMP => dTMP. dUMP + 5,10-Methylenetetrahydrofolate <=> Dihydrofolate + dTMP (R02101, EC 2.1.1.45). Catalysed by thymidylate synthase: Ts (117242335).
5) dTMP => dTDP. ATP + dTMP <=> ADP + dTDP (R02094, EC 2.7.4.9). Catalysed by dTMP kinase: 117230288.
6) dTDP <=> dTTP. ATP + dTDP <=> ADP + dTTP (R02093, EC 2.7.4.6). Catalysed by nucleoside-diphosphate kinase: nmdyn-D7, awd, 117237567.

## Reaction sequence 7 (genes listed for only part of it)
1) GMP => Guanosine. GMP + H2O <=> Guanosine + Orthophosphate (R01227, EC 3.1.3.5). Catalysed by 5'-nucleotidase: Nt5b; 5'-nucleotidase: 117243346.
2) Guanosine <=> Guanine. Reaction R02147. No gene is listed for this step.
3) Guanine => Xanthine. Guanine + H2O <=> Xanthine + Ammonia (R01676, EC 3.5.4.3). Catalysed by guanine deaminase: DhpD (117234830).
4) Xanthine => Urate. Reaction R02103 (117242522, ry), as in step 7 of reaction sequence 5. Alternatively: Reaction R02107 (117242522, ry), as in step 7 of reaction sequence 5.

## Further reactions
Adenine <=> AMP. AMP + Diphosphate <=> Adenine + 5-Phospho-alpha-D-ribose 1-diphosphate (R00190, EC 2.4.2.7). Catalysed by adenine phosphoribosyltransferase: Aprt (117243028).
GDP => GMP. GDP + H2O <=> GMP + Orthophosphate (R00328, EC 3.6.1.6). Catalysed by ectonucleoside triphosphate diphosphohydrolase 5/6: 117240647; soluble calcium-activated nucleotidase 1: 117231539.
GMP => IMP. IMP + Ammonia + NADP+ <=> GMP + NADPH + H+ (R01134, EC 1.7.1.7). Catalysed by GMP reductase: 117239369.
Deoxyguanosine => dGMP. ATP + Deoxyguanosine <=> ADP + dGMP (R01967, EC 2.7.1.145). Catalysed by deoxynucleoside kinase: dnk (117230963).
dGMP => Deoxyguanosine. dGMP + H2O <=> Deoxyguanosine + Orthophosphate (R01968, EC 3.1.3.5, 3.1.3.89). Catalysed by 5'-nucleotidase: Nt5b; 5'-deoxynucleotidase: 117234002; 5'-nucleotidase: 117243346.
dGMP <=> dGDP. ATP + dGMP <=> ADP + dGDP (R02090, EC 2.7.4.8). Catalysed by guanylate kinase: 117230927.
UMP => Uridine. UMP + H2O <=> Uridine + Orthophosphate (R00963, EC 3.1.3.5). Catalysed by 5'-nucleotidase: Nt5b; 5'-nucleotidase: 117243346.
Uridine => UMP. ATP + Uridine <=> ADP + UMP (R00964, EC 2.7.1.48). Catalysed by uridine kinase: l(2)k01209 (117234523), Uck (117241634).
Uridine => UMP. GTP + Uridine <=> GDP + UMP (R00968, EC 2.7.1.48). Catalysed by uridine kinase: l(2)k01209, Uck.
Uridine <=> Uracil. Uridine + Orthophosphate <=> Uracil + alpha-D-Ribose 1-phosphate (R01876, EC 2.4.2.3). Catalysed by uridine phosphorylase: 117242947.
CMP => Cytidine. CMP + H2O <=> Cytidine + Orthophosphate (R00511, EC 3.1.3.5, 3.1.3.91). Catalysed by 5'-nucleotidase: Nt5b; 5'-nucleotidase: 117243346; 7-methylguanosine nucleotidase: cN-IIIB (117232572).
Cytidine => CMP. ATP + Cytidine <=> ADP + CMP (R00513, EC 2.7.1.48). Catalysed by uridine kinase: l(2)k01209, Uck.
CMP <=> CDP. ATP + CMP <=> ADP + CDP (R00512, EC 2.7.4.14). Catalysed by UMP-CMP kinase: Dak1.
Cytidine => CMP. GTP + Cytidine <=> GDP + CMP (R00517, EC 2.7.1.48). Catalysed by uridine kinase: l(2)k01209, Uck.
Cytidine => Uridine. Cytidine + H2O <=> Uridine + Ammonia (R01878, EC 3.5.4.5). Catalysed by cytidine deaminase: 117231413.
dCMP => dUMP. dCMP + H2O <=> dUMP + Ammonia (R01663, EC 3.5.4.12). Catalysed by dCMP deaminase: 117230373.
dUMP => dUDP. ATP + dUMP <=> ADP + dUDP (R02098, EC 2.7.4.9). Catalysed by dTMP kinase: 117230288.
dUMP => Deoxyuridine. dUMP + H2O <=> Deoxyuridine + Orthophosphate (R02102, EC 3.1.3.5, 3.1.3.89). Catalysed by 5'-nucleotidase: Nt5b; 5'-deoxynucleotidase: 117234002; 5'-nucleotidase: 117243346.
Deoxyuridine => dUMP. ATP + Deoxyuridine <=> ADP + dUMP (R02099, EC 2.7.1.145). Catalysed by deoxynucleoside kinase: dnk.
dCMP => Deoxycytidine. dCMP + H2O <=> Deoxycytidine + Orthophosphate (R01664, EC 3.1.3.5, 3.1.3.89). Catalysed by 5'-nucleotidase: Nt5b; 5'-deoxynucleotidase: 117234002; 5'-nucleotidase: 117243346.
Deoxycytidine => dCMP. ATP + Deoxycytidine <=> ADP + dCMP (R01666, EC 2.7.1.145). Catalysed by deoxynucleoside kinase: dnk.
dCMP <=> dCDP. ATP + dCMP <=> ADP + dCDP (R01665, EC 2.7.4.14). Catalysed by UMP-CMP kinase: Dak1.
Deoxycytidine => Deoxyuridine. Deoxycytidine + H2O <=> Deoxyuridine + Ammonia (R02485, EC 3.5.4.5). Catalysed by cytidine deaminase: 117231413.
dTMP => Thymidine. dTMP + H2O <=> Thymidine + Orthophosphate (R01569, EC 3.1.3.5, 3.1.3.89). Catalysed by 5'-nucleotidase: Nt5b; 5'-deoxynucleotidase: 117234002; 5'-nucleotidase: 117243346.
Thymidine => dTMP. ATP + Thymidine <=> ADP + dTMP (R01567, EC 2.7.1.145). Catalysed by deoxynucleoside kinase: dnk.
Adenosine <=> AMP. ATP + Adenosine <=> ADP + AMP (R00185, EC 2.7.1.20). Catalysed by adenosine kinase: 117234332, Adk2 (117241673).
Xanthosine 5'-phosphate => Xanthosine. Xanthosine 5'-phosphate + H2O <=> Xanthosine + Orthophosphate (R02719, EC 3.1.3.5). Catalysed by 5'-nucleotidase: Nt5b; 5'-nucleotidase: 117243346.
ATP => ADP. ATP + H2O <=> ADP + Orthophosphate (R00086, EC 3.6.1.15). Catalysed by nucleoside-triphosphatase: 117239148.
XTP => Xanthosine 5'-phosphate. XTP + H2O <=> Xanthosine 5'-phosphate + Diphosphate (R02720, EC 3.6.1.66). Catalysed by XTP/dITP diphosphohydrolase: 117231570.
dIDP <=> dITP. ATP + dIDP <=> ADP + dITP (R03530, EC 2.7.4.6). Catalysed by nucleoside-diphosphate kinase: nmdyn-D7, awd, 117237567.
dITP => 2'-Deoxyinosine 5'-phosphate. dITP + H2O <=> 2'-Deoxyinosine 5'-phosphate + Diphosphate (R03531, EC 3.6.1.66). Catalysed by XTP/dITP diphosphohydrolase: 117231570.
2'-Deoxyinosine 5'-phosphate => Deoxyinosine. 2'-Deoxyinosine 5'-phosphate + H2O <=> Deoxyinosine + Orthophosphate (R12958, EC 3.1.3.5, 3.1.3.89). Catalysed by 5'-nucleotidase: Nt5b; 5'-deoxynucleotidase: 117234002; 5'-nucleotidase: 117243346.
IDP <=> ITP. ATP + IDP <=> ADP + ITP (R00722, EC 2.7.4.6). Catalysed by nucleoside-diphosphate kinase: nmdyn-D7, awd, 117237567.
IDP => IMP. IDP + H2O <=> IMP + Orthophosphate (R00961, EC 3.6.1.6). Catalysed by ectonucleoside triphosphate diphosphohydrolase 5/6: 117240647; soluble calcium-activated nucleotidase 1: 117231539.
dAMP <=> dADP. ATP + dAMP <=> ADP + dADP (R01547, EC 2.7.4.3). Catalysed by adenylate kinase: 117231682, Ak1, Ak2; adenylate kinase: Ak6.
dAMP => Deoxyadenosine. dAMP + H2O <=> Deoxyadenosine + Orthophosphate (R02088, EC 3.1.3.5, 3.1.3.89). Catalysed by 5'-nucleotidase: Nt5b; 5'-deoxynucleotidase: 117234002; 5'-nucleotidase: 117243346.
Deoxyadenosine => dAMP. ATP + Deoxyadenosine <=> ADP + dAMP (R02089, EC 2.7.1.145). Catalysed by deoxynucleoside kinase: dnk.
Deoxyadenosine => Deoxyinosine. Deoxyadenosine + H2O <=> Deoxyinosine + Ammonia (R02556, EC 3.5.4.4). Catalysed by adenosine deaminase CECR1: 117231787.

Name of this pathway: Nucleotide metabolism - Bombus vosnesenskii (yellow-faced bumblebee)
KEGG pathway bvk01232
Class: Pathway map

## Modules complete in this genome
Adenine ribonucleotide biosynthesis, IMP => ADP,ATP (M00049)
Guanine ribonucleotide biosynthesis, IMP => GDP,GTP (M00050)
Pyrimidine ribonucleotide biosynthesis, UMP => UDP/UTP,CDP/CTP (M00052)
Deoxyribonucleotide biosynthesis, ADP/GDP/CDP/UDP => dATP/dGTP/dCTP/dUTP (M00053)
